iML1515_RBA (SchubertP/DeleteriousGenes): Reactions with no subsystem (part 16 of 91)
Organism: Escherichia coli str. K-12 substr. MG1655
5462 reactions and 1613 genes.

- 0.001 N-Formylmethionyl-tRNA [cytosol] + 0.661 GTP [cytosol] + 0.993 H2O [cytosol] + 0.045 L-Alanyl-tRNA(Ala) [cytosol] + 0.005 L-Cysteinyl-tRNA(Cys) [cytosol] + 0.007 L-Aspartyl-tRNA(Asp) [cytosol] + 0.006 L-Glutamyl-tRNA(Glu) [cytosol] + 0.008 L-Phenylalanyl-tRNA(Phe) [cytosol] + 0.029 Glycyl-tRNA(Gly) [cytosol] + 0.001 L-Histidyl-tRNA(His) [cytosol] + 0.023 L-Isoleucyl-tRNA(Ile) [cytosol] + 0.004 L-Lysine-tRNA (Lys) [cytosol] + 0.059 L-Leucyl-tRNA(Leu) [cytosol] + 0.016 L-Methionyl-tRNA (Met) [cytosol] + 0.006 L-Asparaginyl-tRNA(Asn) [cytosol] + 0.01 L-Prolyl-tRNA(Pro) [cytosol] + 0.008 L-Glutaminyl-tRNA(Gln) [cytosol] + 0.019 L-Arginyl-tRNA(Arg) [cytosol] + 0.021 L-Seryl-tRNA(Ser) [cytosol] + 0.02 L-Threonyl-tRNA(Thr) [cytosol] + 0.031 L-Valyl-tRNA(Val) [cytosol] + 0.009 L-Tryptophanyl-tRNA(Trp) [cytosol] + 0.003 L-Tyrosyl-tRNA(Tyr) [cytosol] + 0.33 ATP [cytosol] => 0.017 TRNA(Met) [cytosol] + 0.001 L-Methionine [cytosol] + 0.001 Formate [cytosol] + 0.661 GDP [cytosol] + 0.991 Phosphate [cytosol] + 1.322 H+ [cytosol] + 0.045 TRNA(Ala) [cytosol] + 0.005 TRNA(Cys) [cytosol] + 0.007 TRNA(Asp) [cytosol] + 0.006 TRNA (Glu) [cytosol] + 0.008 TRNA(Phe) [cytosol] + 0.029 TRNA(Gly) [cytosol] + 0.001 TRNA(His) [cytosol] + 0.023 TRNA(Ile) [cytosol] + 0.004 TRNA(Lys) [cytosol] + 0.059 TRNA(Leu) [cytosol] + 0.006 TRNA Asn C10H17O10PR2 [cytosol] + 0.01 TRNA(Pro) [cytosol] + 0.008 TRNA(Gln) [cytosol] + 0.019 TRNA(Arg) [cytosol] + 0.021 TRNA(Ser) [cytosol] + 0.02 TRNA(Thr) [cytosol] + 0.031 TRNA(Val) [cytosol] + 0.009 TRNA(Trp) [cytosol] + 0.003 TRNA(Tyr) [cytosol] + 0.33 capacity pm_translation [cytosol] + 0.33 ADP [cytosol] + 0.033 capacity pm_folding [cytosol] + macromolecule b0589 (P23877) [inner membrane]. production reaction for b0589 (µmol), no gene assigned.
- 0.001 N-Formylmethionyl-tRNA [cytosol] + 0.669 GTP [cytosol] + 1.005 H2O [cytosol] + 0.053 L-Alanyl-tRNA(Ala) [cytosol] + 0.003 L-Cysteinyl-tRNA(Cys) [cytosol] + 0.009 L-Aspartyl-tRNA(Asp) [cytosol] + 0.004 L-Glutamyl-tRNA(Glu) [cytosol] + 0.01 L-Phenylalanyl-tRNA(Phe) [cytosol] + 0.036 Glycyl-tRNA(Gly) [cytosol] + 0.003 L-Histidyl-tRNA(His) [cytosol] + 0.021 L-Isoleucyl-tRNA(Ile) [cytosol] + 0.003 L-Lysine-tRNA (Lys) [cytosol] + 0.063 L-Leucyl-tRNA(Leu) [cytosol] + 0.006 L-Methionyl-tRNA (Met) [cytosol] + 0.005 L-Asparaginyl-tRNA(Asn) [cytosol] + 0.014 L-Prolyl-tRNA(Pro) [cytosol] + 0.009 L-Glutaminyl-tRNA(Gln) [cytosol] + 0.017 L-Arginyl-tRNA(Arg) [cytosol] + 0.024 L-Seryl-tRNA(Ser) [cytosol] + 0.02 L-Threonyl-tRNA(Thr) [cytosol] + 0.029 L-Valyl-tRNA(Val) [cytosol] + 0.003 L-Tryptophanyl-tRNA(Trp) [cytosol] + 0.002 L-Tyrosyl-tRNA(Tyr) [cytosol] + 0.334 ATP [cytosol] => 0.007 TRNA(Met) [cytosol] + 0.001 L-Methionine [cytosol] + 0.001 Formate [cytosol] + 0.669 GDP [cytosol] + 1.003 Phosphate [cytosol] + 1.338 H+ [cytosol] + 0.053 TRNA(Ala) [cytosol] + 0.003 TRNA(Cys) [cytosol] + 0.009 TRNA(Asp) [cytosol] + 0.004 TRNA (Glu) [cytosol] + 0.01 TRNA(Phe) [cytosol] + 0.036 TRNA(Gly) [cytosol] + 0.003 TRNA(His) [cytosol] + 0.021 TRNA(Ile) [cytosol] + 0.003 TRNA(Lys) [cytosol] + 0.063 TRNA(Leu) [cytosol] + 0.005 TRNA Asn C10H17O10PR2 [cytosol] + 0.014 TRNA(Pro) [cytosol] + 0.009 TRNA(Gln) [cytosol] + 0.017 TRNA(Arg) [cytosol] + 0.024 TRNA(Ser) [cytosol] + 0.02 TRNA(Thr) [cytosol] + 0.029 TRNA(Val) [cytosol] + 0.003 TRNA(Trp) [cytosol] + 0.002 TRNA(Tyr) [cytosol] + 0.334 capacity pm_translation [cytosol] + 0.334 ADP [cytosol] + 0.0334 capacity pm_folding [cytosol] + macromolecule b0590 (P23876) [inner membrane]. production reaction for b0590 (µmol), no gene assigned.
- 0.001 N-Formylmethionyl-tRNA [cytosol] + 0.833 GTP [cytosol] + 1.251 H2O [cytosol] + 0.051 L-Alanyl-tRNA(Ala) [cytosol] + 0.003 L-Cysteinyl-tRNA(Cys) [cytosol] + 0.005 L-Aspartyl-tRNA(Asp) [cytosol] + 0.006 L-Glutamyl-tRNA(Glu) [cytosol] + 0.016 L-Phenylalanyl-tRNA(Phe) [cytosol] + 0.049 Glycyl-tRNA(Gly) [cytosol] + 0.005 L-Histidyl-tRNA(His) [cytosol] + 0.021 L-Isoleucyl-tRNA(Ile) [cytosol] + 0.006 L-Lysine-tRNA (Lys) [cytosol] + 0.085 L-Leucyl-tRNA(Leu) [cytosol] + 0.017 L-Methionyl-tRNA (Met) [cytosol] + 0.008 L-Asparaginyl-tRNA(Asn) [cytosol] + 0.023 L-Prolyl-tRNA(Pro) [cytosol] + 0.014 L-Glutaminyl-tRNA(Gln) [cytosol] + 0.014 L-Arginyl-tRNA(Arg) [cytosol] + 0.027 L-Seryl-tRNA(Ser) [cytosol] + 0.024 L-Threonyl-tRNA(Thr) [cytosol] + 0.028 L-Valyl-tRNA(Val) [cytosol] + 0.008 L-Tryptophanyl-tRNA(Trp) [cytosol] + 0.006 L-Tyrosyl-tRNA(Tyr) [cytosol] + 0.416 ATP [cytosol] => 0.018 TRNA(Met) [cytosol] + 0.001 L-Methionine [cytosol] + 0.001 Formate [cytosol] + 0.833 GDP [cytosol] + 1.249 Phosphate [cytosol] + 1.666 H+ [cytosol] + 0.051 TRNA(Ala) [cytosol] + 0.003 TRNA(Cys) [cytosol] + 0.005 TRNA(Asp) [cytosol] + 0.006 TRNA (Glu) [cytosol] + 0.016 TRNA(Phe) [cytosol] + 0.049 TRNA(Gly) [cytosol] + 0.005 TRNA(His) [cytosol] + 0.021 TRNA(Ile) [cytosol] + 0.006 TRNA(Lys) [cytosol] + 0.085 TRNA(Leu) [cytosol] + 0.008 TRNA Asn C10H17O10PR2 [cytosol] + 0.023 TRNA(Pro) [cytosol] + 0.014 TRNA(Gln) [cytosol] + 0.014 TRNA(Arg) [cytosol] + 0.027 TRNA(Ser) [cytosol] + 0.024 TRNA(Thr) [cytosol] + 0.028 TRNA(Val) [cytosol] + 0.008 TRNA(Trp) [cytosol] + 0.006 TRNA(Tyr) [cytosol] + 0.416 capacity pm_translation [cytosol] + 0.416 ADP [cytosol] + 0.0416 capacity pm_folding [cytosol] + macromolecule b0591 (P24077) [inner membrane]. production reaction for b0591 (µmol), no gene assigned.
- macromolecule b0591 (P24077) [inner membrane] + 15.84 fwd efficiency FEENTERtpp_enzyme [cytosol] => 0.416 compartment density for im [inner membrane] + 0.416 compartment density for cell [cell]. FEENTERtpp_enzyme concentration (µmol), encoded by entS.
- 0.001 N-Formylmethionyl-tRNA [cytosol] + 0.637 GTP [cytosol] + 2.229 H2O [cytosol] + 0.046 L-Alanyl-tRNA(Ala) [cytosol] + 0.017 L-Aspartyl-tRNA(Asp) [cytosol] + 0.013 L-Glutamyl-tRNA(Glu) [cytosol] + 0.007 L-Phenylalanyl-tRNA(Phe) [cytosol] + 0.021 Glycyl-tRNA(Gly) [cytosol] + 0.005 L-Histidyl-tRNA(His) [cytosol] + 0.018 L-Isoleucyl-tRNA(Ile) [cytosol] + 0.013 L-Lysine-tRNA (Lys) [cytosol] + 0.045 L-Leucyl-tRNA(Leu) [cytosol] + 0.004 L-Methionyl-tRNA (Met) [cytosol] + 0.01 L-Asparaginyl-tRNA(Asn) [cytosol] + 0.015 L-Prolyl-tRNA(Pro) [cytosol] + 0.026 L-Glutaminyl-tRNA(Gln) [cytosol] + 0.013 L-Arginyl-tRNA(Arg) [cytosol] + 0.02 L-Seryl-tRNA(Ser) [cytosol] + 0.02 L-Threonyl-tRNA(Thr) [cytosol] + 0.012 L-Valyl-tRNA(Val) [cytosol] + 0.004 L-Tryptophanyl-tRNA(Trp) [cytosol] + 0.009 L-Tyrosyl-tRNA(Tyr) [cytosol] + 1.59 ATP [cytosol] => 0.005 TRNA(Met) [cytosol] + 0.001 L-Methionine [cytosol] + 0.001 Formate [cytosol] + 0.637 GDP [cytosol] + 2.227 Phosphate [cytosol] + 2.546 H+ [cytosol] + 0.046 TRNA(Ala) [cytosol] + 0.017 TRNA(Asp) [cytosol] + 0.013 TRNA (Glu) [cytosol] + 0.007 TRNA(Phe) [cytosol] + 0.021 TRNA(Gly) [cytosol] + 0.005 TRNA(His) [cytosol] + 0.018 TRNA(Ile) [cytosol] + 0.013 TRNA(Lys) [cytosol] + 0.045 TRNA(Leu) [cytosol] + 0.01 TRNA Asn C10H17O10PR2 [cytosol] + 0.015 TRNA(Pro) [cytosol] + 0.026 TRNA(Gln) [cytosol] + 0.013 TRNA(Arg) [cytosol] + 0.02 TRNA(Ser) [cytosol] + 0.02 TRNA(Thr) [cytosol] + 0.012 TRNA(Val) [cytosol] + 0.004 TRNA(Trp) [cytosol] + 0.009 TRNA(Tyr) [cytosol] + 0.318 capacity pm_translation [cytosol] + 1.59 ADP [cytosol] + 0.0318 capacity pm_folding [cytosol] + 0.318 capacity pm_secretion [cytosol] + macromolecule b0592 (P0AEL6) [inner membrane]. production reaction for b0592 (µmol), no gene assigned.
- 0.001 N-Formylmethionyl-tRNA + 0.783 GTP + 1.176 H2O + 0.041 L-Alanyl-tRNA(Ala) + 0.004 L-Cysteinyl-tRNA(Cys) + 0.017 L-Aspartyl-tRNA(Asp) + 0.029 L-Glutamyl-tRNA(Glu) + 0.02 L-Phenylalanyl-tRNA(Phe) + 0.023 Glycyl-tRNA(Gly) + 0.008 L-Histidyl-tRNA(His) + 0.014 L-Isoleucyl-tRNA(Ile) + 0.011 L-Lysine-tRNA (Lys) + 0.041 L-Leucyl-tRNA(Leu) + 0.007 L-Methionyl-tRNA (Met) + 0.012 L-Asparaginyl-tRNA(Asn) + 0.027 L-Prolyl-tRNA(Pro) + 0.022 L-Glutaminyl-tRNA(Gln) + 0.026 L-Arginyl-tRNA(Arg) + 0.032 L-Seryl-tRNA(Ser) + 0.023 L-Threonyl-tRNA(Thr) + 0.026 L-Valyl-tRNA(Val) + 0.005 L-Tryptophanyl-tRNA(Trp) + 0.003 L-Tyrosyl-tRNA(Tyr) + 0.002 Magnesium + 0.391 ATP => 0.008 TRNA(Met) + 0.001 L-Methionine + 0.001 Formate + 0.783 GDP + 1.174 Phosphate + 1.566 H+ + 0.041 TRNA(Ala) + 0.004 TRNA(Cys) + 0.017 TRNA(Asp) + 0.029 TRNA (Glu) + 0.02 TRNA(Phe) + 0.023 TRNA(Gly) + 0.008 TRNA(His) + 0.014 TRNA(Ile) + 0.011 TRNA(Lys) + 0.041 TRNA(Leu) + 0.012 TRNA Asn C10H17O10PR2 + 0.027 TRNA(Pro) + 0.022 TRNA(Gln) + 0.026 TRNA(Arg) + 0.032 TRNA(Ser) + 0.023 TRNA(Thr) + 0.026 TRNA(Val) + 0.005 TRNA(Trp) + 0.003 TRNA(Tyr) + 0.391 capacity pm_translation + 0.391 ADP + 0.0391 capacity pm_folding + macromolecule b0593 (P0AEJ2) in the cytosol. production reaction for b0593 (µmol), no gene assigned.
- macromolecule b0593 (P0AEJ2) [cytosol] + 1.59984 fwd efficiency ICHORS_copy1_enzyme [cytosol] => 0.391 compartment density for c [cytosol] + 0.391 compartment density for cell [cell]. ICHORS_copy1_enzyme concentration (µmol), encoded by entC.
- 0.001 N-Formylmethionyl-tRNA + 1.073 GTP + 1.611 H2O + 0.059 L-Alanyl-tRNA(Ala) + 0.009 L-Cysteinyl-tRNA(Cys) + 0.027 L-Aspartyl-tRNA(Asp) + 0.036 L-Glutamyl-tRNA(Glu) + 0.019 L-Phenylalanyl-tRNA(Phe) + 0.036 Glycyl-tRNA(Gly) + 0.012 L-Histidyl-tRNA(His) + 0.027 L-Isoleucyl-tRNA(Ile) + 0.016 L-Lysine-tRNA (Lys) + 0.06 L-Leucyl-tRNA(Leu) + 0.007 L-Methionyl-tRNA (Met) + 0.017 L-Asparaginyl-tRNA(Asn) + 0.029 L-Prolyl-tRNA(Pro) + 0.03 L-Glutaminyl-tRNA(Gln) + 0.033 L-Arginyl-tRNA(Arg) + 0.034 L-Seryl-tRNA(Ser) + 0.025 L-Threonyl-tRNA(Thr) + 0.035 L-Valyl-tRNA(Val) + 0.005 L-Tryptophanyl-tRNA(Trp) + 0.02 L-Tyrosyl-tRNA(Tyr) + 0.536 ATP => 0.008 TRNA(Met) + 0.001 L-Methionine + 0.001 Formate + 1.073 GDP + 1.609 Phosphate + 2.146 H+ + 0.059 TRNA(Ala) + 0.009 TRNA(Cys) + 0.027 TRNA(Asp) + 0.036 TRNA (Glu) + 0.019 TRNA(Phe) + 0.036 TRNA(Gly) + 0.012 TRNA(His) + 0.027 TRNA(Ile) + 0.016 TRNA(Lys) + 0.06 TRNA(Leu) + 0.017 TRNA Asn C10H17O10PR2 + 0.029 TRNA(Pro) + 0.03 TRNA(Gln) + 0.033 TRNA(Arg) + 0.034 TRNA(Ser) + 0.025 TRNA(Thr) + 0.035 TRNA(Val) + 0.005 TRNA(Trp) + 0.02 TRNA(Tyr) + 0.536 capacity pm_translation + 0.536 ADP + 0.0536 capacity pm_folding + macromolecule b0594 (P10378) in the cytosol. production reaction for b0594 (µmol), no gene assigned.
- 2 macromolecule b0594 (P10378) [cytosol] + 5.29056 fwd efficiency DHBS_enzyme [cytosol] => 1.072 compartment density for c [cytosol] + 1.072 compartment density for cell [cell]. DHBS_enzyme concentration (µmol), encoded by entE.
- 0.001 N-Formylmethionyl-tRNA + 0.571 GTP + 0.858 H2O + 0.029 L-Alanyl-tRNA(Ala) + 0.003 L-Cysteinyl-tRNA(Cys) + 0.027 L-Aspartyl-tRNA(Asp) + 0.016 L-Glutamyl-tRNA(Glu) + 0.009 L-Phenylalanyl-tRNA(Phe) + 0.01 Glycyl-tRNA(Gly) + 0.007 L-Histidyl-tRNA(His) + 0.015 L-Isoleucyl-tRNA(Ile) + 0.014 L-Lysine-tRNA (Lys) + 0.028 L-Leucyl-tRNA(Leu) + 0.014 L-Methionyl-tRNA (Met) + 0.008 L-Asparaginyl-tRNA(Asn) + 0.018 L-Prolyl-tRNA(Pro) + 0.012 L-Glutaminyl-tRNA(Gln) + 0.017 L-Arginyl-tRNA(Arg) + 0.014 L-Seryl-tRNA(Ser) + 0.01 L-Threonyl-tRNA(Thr) + 0.018 L-Valyl-tRNA(Val) + 0.007 L-Tryptophanyl-tRNA(Trp) + 0.009 L-Tyrosyl-tRNA(Tyr) + 0.001 Magnesium + 0.285 ATP => 0.015 TRNA(Met) + 0.001 L-Methionine + 0.001 Formate + 0.571 GDP + 0.856 Phosphate + 1.142 H+ + 0.029 TRNA(Ala) + 0.003 TRNA(Cys) + 0.027 TRNA(Asp) + 0.016 TRNA (Glu) + 0.009 TRNA(Phe) + 0.01 TRNA(Gly) + 0.007 TRNA(His) + 0.015 TRNA(Ile) + 0.014 TRNA(Lys) + 0.028 TRNA(Leu) + 0.008 TRNA Asn C10H17O10PR2 + 0.018 TRNA(Pro) + 0.012 TRNA(Gln) + 0.017 TRNA(Arg) + 0.014 TRNA(Ser) + 0.01 TRNA(Thr) + 0.018 TRNA(Val) + 0.007 TRNA(Trp) + 0.009 TRNA(Tyr) + 0.285 capacity pm_translation + 0.285 ADP + 0.0285 capacity pm_folding + macromolecule b0595 (P0ADI4) in the cytosol. production reaction for b0595 (µmol), no gene assigned.
- 2 macromolecule b0595 (P0ADI4) [cytosol] + 38.3645 fwd efficiency ICHORT_enzyme [cytosol] => 0.57 compartment density for c [cytosol] + 0.57 compartment density for cell [cell]. ICHORT_enzyme concentration (µmol), encoded by entB.
- 0.001 N-Formylmethionyl-tRNA + 0.497 GTP + 0.747 H2O + 0.035 L-Alanyl-tRNA(Ala) + 0.002 L-Cysteinyl-tRNA(Cys) + 0.015 L-Aspartyl-tRNA(Asp) + 0.011 L-Glutamyl-tRNA(Glu) + 0.012 L-Phenylalanyl-tRNA(Phe) + 0.026 Glycyl-tRNA(Gly) + 0.002 L-Histidyl-tRNA(His) + 0.011 L-Isoleucyl-tRNA(Ile) + 0.008 L-Lysine-tRNA (Lys) + 0.021 L-Leucyl-tRNA(Leu) + 0.006 L-Methionyl-tRNA (Met) + 0.007 L-Asparaginyl-tRNA(Asn) + 0.005 L-Prolyl-tRNA(Pro) + 0.018 L-Glutaminyl-tRNA(Gln) + 0.012 L-Arginyl-tRNA(Arg) + 0.014 L-Seryl-tRNA(Ser) + 0.017 L-Threonyl-tRNA(Thr) + 0.02 L-Valyl-tRNA(Val) + 0.003 L-Tryptophanyl-tRNA(Trp) + 0.003 L-Tyrosyl-tRNA(Tyr) + 0.248 ATP => 0.007 TRNA(Met) + 0.001 L-Methionine + 0.001 Formate + 0.497 GDP + 0.745 Phosphate + 0.994 H+ + 0.035 TRNA(Ala) + 0.002 TRNA(Cys) + 0.015 TRNA(Asp) + 0.011 TRNA (Glu) + 0.012 TRNA(Phe) + 0.026 TRNA(Gly) + 0.002 TRNA(His) + 0.011 TRNA(Ile) + 0.008 TRNA(Lys) + 0.021 TRNA(Leu) + 0.007 TRNA Asn C10H17O10PR2 + 0.005 TRNA(Pro) + 0.018 TRNA(Gln) + 0.012 TRNA(Arg) + 0.014 TRNA(Ser) + 0.017 TRNA(Thr) + 0.02 TRNA(Val) + 0.003 TRNA(Trp) + 0.003 TRNA(Tyr) + 0.248 capacity pm_translation + 0.248 ADP + 0.0248 capacity pm_folding + macromolecule b0596 (P15047) in the cytosol. production reaction for b0596 (µmol), no gene assigned.
- 4 macromolecule b0596 (P15047) [cytosol] + 148.009 fwd efficiency DHBD_enzyme [cytosol] + 148.009 rev efficiency DHBD_enzyme [cytosol] => 0.992 compartment density for c [cytosol] + 0.992 compartment density for cell [cell]. DHBD_enzyme concentration (µmol), encoded by entA.
- 0.001 N-Formylmethionyl-tRNA + 0.275 GTP + 0.414 H2O + 0.01 L-Alanyl-tRNA(Ala) + 0.005 L-Cysteinyl-tRNA(Cys) + 0.007 L-Aspartyl-tRNA(Asp) + 0.008 L-Glutamyl-tRNA(Glu) + 0.003 L-Phenylalanyl-tRNA(Phe) + 0.015 Glycyl-tRNA(Gly) + 0.007 L-Histidyl-tRNA(His) + 0.003 L-Isoleucyl-tRNA(Ile) + 0.002 L-Lysine-tRNA (Lys) + 0.015 L-Leucyl-tRNA(Leu) + 0.006 L-Methionyl-tRNA (Met) + 0.004 L-Asparaginyl-tRNA(Asn) + 0.004 L-Prolyl-tRNA(Pro) + 0.006 L-Glutaminyl-tRNA(Gln) + 0.01 L-Arginyl-tRNA(Arg) + 0.005 L-Seryl-tRNA(Ser) + 0.012 L-Threonyl-tRNA(Thr) + 0.012 L-Valyl-tRNA(Val) + 0.002 L-Tryptophanyl-tRNA(Trp) + 0.001 L-Tyrosyl-tRNA(Tyr) + 0.137 ATP => 0.007 TRNA(Met) + 0.001 L-Methionine + 0.001 Formate + 0.275 GDP + 0.412 Phosphate + 0.55 H+ + 0.01 TRNA(Ala) + 0.005 TRNA(Cys) + 0.007 TRNA(Asp) + 0.008 TRNA (Glu) + 0.003 TRNA(Phe) + 0.015 TRNA(Gly) + 0.007 TRNA(His) + 0.003 TRNA(Ile) + 0.002 TRNA(Lys) + 0.015 TRNA(Leu) + 0.004 TRNA Asn C10H17O10PR2 + 0.004 TRNA(Pro) + 0.006 TRNA(Gln) + 0.01 TRNA(Arg) + 0.005 TRNA(Ser) + 0.012 TRNA(Thr) + 0.012 TRNA(Val) + 0.002 TRNA(Trp) + 0.001 TRNA(Tyr) + 0.137 capacity pm_translation + 0.137 ADP + 0.0137 capacity pm_folding + macromolecule b0597 (P0A8Y8) in the cytosol. production reaction for b0597 (µmol), no gene assigned.
- 4 macromolecule b0597 (P0A8Y8) [cytosol] + 83.6352 fwd efficiency 3HBZCT_enzyme [cytosol] => 0.548 compartment density for c [cytosol] + 0.548 compartment density for cell [cell]. 3HBZCT_enzyme concentration (µmol), encoded by entH.
- 0.001 N-Formylmethionyl-tRNA [cytosol] + 1.403 GTP [cytosol] + 2.106 H2O [cytosol] + 0.09 L-Alanyl-tRNA(Ala) [cytosol] + 0.008 L-Cysteinyl-tRNA(Cys) [cytosol] + 0.021 L-Aspartyl-tRNA(Asp) [cytosol] + 0.017 L-Glutamyl-tRNA(Glu) [cytosol] + 0.039 L-Phenylalanyl-tRNA(Phe) [cytosol] + 0.065 Glycyl-tRNA(Gly) [cytosol] + 0.009 L-Histidyl-tRNA(His) [cytosol] + 0.047 L-Isoleucyl-tRNA(Ile) [cytosol] + 0.021 L-Lysine-tRNA (Lys) [cytosol] + 0.085 L-Leucyl-tRNA(Leu) [cytosol] + 0.031 L-Methionyl-tRNA (Met) [cytosol] + 0.017 L-Asparaginyl-tRNA(Asn) [cytosol] + 0.036 L-Prolyl-tRNA(Pro) [cytosol] + 0.018 L-Glutaminyl-tRNA(Gln) [cytosol] + 0.019 L-Arginyl-tRNA(Arg) [cytosol] + 0.03 L-Seryl-tRNA(Ser) [cytosol] + 0.04 L-Threonyl-tRNA(Thr) [cytosol] + 0.07 L-Valyl-tRNA(Val) [cytosol] + 0.016 L-Tryptophanyl-tRNA(Trp) [cytosol] + 0.022 L-Tyrosyl-tRNA(Tyr) [cytosol] + 0.701 ATP [cytosol] => 0.032 TRNA(Met) [cytosol] + 0.001 L-Methionine [cytosol] + 0.001 Formate [cytosol] + 1.403 GDP [cytosol] + 2.104 Phosphate [cytosol] + 2.806 H+ [cytosol] + 0.09 TRNA(Ala) [cytosol] + 0.008 TRNA(Cys) [cytosol] + 0.021 TRNA(Asp) [cytosol] + 0.017 TRNA (Glu) [cytosol] + 0.039 TRNA(Phe) [cytosol] + 0.065 TRNA(Gly) [cytosol] + 0.009 TRNA(His) [cytosol] + 0.047 TRNA(Ile) [cytosol] + 0.021 TRNA(Lys) [cytosol] + 0.085 TRNA(Leu) [cytosol] + 0.017 TRNA Asn C10H17O10PR2 [cytosol] + 0.036 TRNA(Pro) [cytosol] + 0.018 TRNA(Gln) [cytosol] + 0.019 TRNA(Arg) [cytosol] + 0.03 TRNA(Ser) [cytosol] + 0.04 TRNA(Thr) [cytosol] + 0.07 TRNA(Val) [cytosol] + 0.016 TRNA(Trp) [cytosol] + 0.022 TRNA(Tyr) [cytosol] + 0.701 capacity pm_translation [cytosol] + 0.701 ADP [cytosol] + 0.0701 capacity pm_folding [cytosol] + macromolecule b0598 (P15078) [inner membrane]. production reaction for b0598 (µmol), no gene assigned.
- macromolecule b0598 (P15078) [inner membrane] + 15.84 fwd efficiency PYRt2rpp_iso1_enzyme [cytosol] + 15.84 rev efficiency PYRt2rpp_iso1_enzyme [cytosol] => 0.701 compartment density for im [inner membrane] + 0.701 compartment density for cell [cell]. PYRt2rpp_iso1_enzyme concentration (µmol), encoded by cstA.
- 0.001 N-Formylmethionyl-tRNA + 0.375 GTP + 0.564 H2O + 0.019 L-Alanyl-tRNA(Ala) + 0.002 L-Cysteinyl-tRNA(Cys) + 0.014 L-Aspartyl-tRNA(Asp) + 0.015 L-Glutamyl-tRNA(Glu) + 0.011 L-Phenylalanyl-tRNA(Phe) + 0.013 Glycyl-tRNA(Gly) + 0.005 L-Histidyl-tRNA(His) + 0.013 L-Isoleucyl-tRNA(Ile) + 0.014 L-Lysine-tRNA (Lys) + 0.011 L-Leucyl-tRNA(Leu) + 0.003 L-Methionyl-tRNA (Met) + 0.005 L-Asparaginyl-tRNA(Asn) + 0.008 L-Prolyl-tRNA(Pro) + 0.005 L-Glutaminyl-tRNA(Gln) + 0.006 L-Arginyl-tRNA(Arg) + 0.009 L-Seryl-tRNA(Ser) + 0.014 L-Threonyl-tRNA(Thr) + 0.012 L-Valyl-tRNA(Val) + 0.003 L-Tryptophanyl-tRNA(Trp) + 0.005 L-Tyrosyl-tRNA(Tyr) + 0.187 ATP => 0.004 TRNA(Met) + 0.001 L-Methionine + 0.001 Formate + 0.375 GDP + 0.562 Phosphate + 0.75 H+ + 0.019 TRNA(Ala) + 0.002 TRNA(Cys) + 0.014 TRNA(Asp) + 0.015 TRNA (Glu) + 0.011 TRNA(Phe) + 0.013 TRNA(Gly) + 0.005 TRNA(His) + 0.013 TRNA(Ile) + 0.014 TRNA(Lys) + 0.011 TRNA(Leu) + 0.005 TRNA Asn C10H17O10PR2 + 0.008 TRNA(Pro) + 0.005 TRNA(Gln) + 0.006 TRNA(Arg) + 0.009 TRNA(Ser) + 0.014 TRNA(Thr) + 0.012 TRNA(Val) + 0.003 TRNA(Trp) + 0.005 TRNA(Tyr) + 0.187 capacity pm_translation + 0.187 ADP + 0.0187 capacity pm_folding + macromolecule b0605 (P0AE08) in the cytosol. production reaction for b0605 (µmol), no gene assigned.
- 10 macromolecule b0605 (P0AE08) [cytosol] + 2 macromolecule b0606 (P35340) [cytosol] + 29.7475 fwd efficiency NADHPO_enzyme [cytosol] => 2.912 compartment density for c [cytosol] + 2.912 compartment density for cell [cell]. NADHPO_enzyme concentration (µmol), encoded by ahpC and ahpF.
- 0.001 N-Formylmethionyl-tRNA + 1.043 GTP + 1.566 H2O + 0.05 L-Alanyl-tRNA(Ala) + 0.006 L-Cysteinyl-tRNA(Cys) + 0.031 L-Aspartyl-tRNA(Asp) + 0.037 L-Glutamyl-tRNA(Glu) + 0.015 L-Phenylalanyl-tRNA(Phe) + 0.049 Glycyl-tRNA(Gly) + 0.01 L-Histidyl-tRNA(His) + 0.038 L-Isoleucyl-tRNA(Ile) + 0.035 L-Lysine-tRNA (Lys) + 0.047 L-Leucyl-tRNA(Leu) + 0.009 L-Methionyl-tRNA (Met) + 0.022 L-Asparaginyl-tRNA(Asn) + 0.019 L-Prolyl-tRNA(Pro) + 0.017 L-Glutaminyl-tRNA(Gln) + 0.021 L-Arginyl-tRNA(Arg) + 0.027 L-Seryl-tRNA(Ser) + 0.032 L-Threonyl-tRNA(Thr) + 0.041 L-Valyl-tRNA(Val) + 0.003 L-Tryptophanyl-tRNA(Trp) + 0.012 L-Tyrosyl-tRNA(Tyr) + 0.001 FAD + 0.521 ATP => 0.01 TRNA(Met) + 0.001 L-Methionine + 0.001 Formate + 1.043 GDP + 1.564 Phosphate + 2.086 H+ + 0.05 TRNA(Ala) + 0.006 TRNA(Cys) + 0.031 TRNA(Asp) + 0.037 TRNA (Glu) + 0.015 TRNA(Phe) + 0.049 TRNA(Gly) + 0.01 TRNA(His) + 0.038 TRNA(Ile) + 0.035 TRNA(Lys) + 0.047 TRNA(Leu) + 0.022 TRNA Asn C10H17O10PR2 + 0.019 TRNA(Pro) + 0.017 TRNA(Gln) + 0.021 TRNA(Arg) + 0.027 TRNA(Ser) + 0.032 TRNA(Thr) + 0.041 TRNA(Val) + 0.003 TRNA(Trp) + 0.012 TRNA(Tyr) + 0.521 capacity pm_translation + 0.521 ADP + 0.0521 capacity pm_folding + macromolecule b0606 (P35340) in the cytosol. production reaction for b0606 (µmol), no gene assigned.
- 0.001 N-Formylmethionyl-tRNA [cytosol] + 0.975 GTP [cytosol] + 1.464 H2O [cytosol] + 0.045 L-Alanyl-tRNA(Ala) [cytosol] + 0.005 L-Cysteinyl-tRNA(Cys) [cytosol] + 0.01 L-Aspartyl-tRNA(Asp) [cytosol] + 0.012 L-Glutamyl-tRNA(Glu) [cytosol] + 0.028 L-Phenylalanyl-tRNA(Phe) [cytosol] + 0.042 Glycyl-tRNA(Gly) [cytosol] + 0.006 L-Histidyl-tRNA(His) [cytosol] + 0.041 L-Isoleucyl-tRNA(Ile) [cytosol] + 0.016 L-Lysine-tRNA (Lys) [cytosol] + 0.067 L-Leucyl-tRNA(Leu) [cytosol] + 0.02 L-Methionyl-tRNA (Met) [cytosol] + 0.014 L-Asparaginyl-tRNA(Asn) [cytosol] + 0.027 L-Prolyl-tRNA(Pro) [cytosol] + 0.006 L-Glutaminyl-tRNA(Gln) [cytosol] + 0.011 L-Arginyl-tRNA(Arg) [cytosol] + 0.03 L-Seryl-tRNA(Ser) [cytosol] + 0.029 L-Threonyl-tRNA(Thr) [cytosol] + 0.046 L-Valyl-tRNA(Val) [cytosol] + 0.017 L-Tryptophanyl-tRNA(Trp) [cytosol] + 0.015 L-Tyrosyl-tRNA(Tyr) [cytosol] + 0.487 ATP [cytosol] => 0.021 TRNA(Met) [cytosol] + 0.001 L-Methionine [cytosol] + 0.001 Formate [cytosol] + 0.975 GDP [cytosol] + 1.462 Phosphate [cytosol] + 1.95 H+ [cytosol] + 0.045 TRNA(Ala) [cytosol] + 0.005 TRNA(Cys) [cytosol] + 0.01 TRNA(Asp) [cytosol] + 0.012 TRNA (Glu) [cytosol] + 0.028 TRNA(Phe) [cytosol] + 0.042 TRNA(Gly) [cytosol] + 0.006 TRNA(His) [cytosol] + 0.041 TRNA(Ile) [cytosol] + 0.016 TRNA(Lys) [cytosol] + 0.067 TRNA(Leu) [cytosol] + 0.014 TRNA Asn C10H17O10PR2 [cytosol] + 0.027 TRNA(Pro) [cytosol] + 0.006 TRNA(Gln) [cytosol] + 0.011 TRNA(Arg) [cytosol] + 0.03 TRNA(Ser) [cytosol] + 0.029 TRNA(Thr) [cytosol] + 0.046 TRNA(Val) [cytosol] + 0.017 TRNA(Trp) [cytosol] + 0.015 TRNA(Tyr) [cytosol] + 0.487 capacity pm_translation [cytosol] + 0.487 ADP [cytosol] + 0.0487 capacity pm_folding [cytosol] + macromolecule b0612 (P0AE74) [inner membrane]. production reaction for b0612 (µmol), no gene assigned.
- macromolecule b0612 (P0AE74) [inner membrane] + 15.84 fwd efficiency CITt7pp_enzyme [cytosol] => 0.487 compartment density for im [inner membrane] + 0.487 compartment density for cell [cell]. CITt7pp_enzyme concentration (µmol), encoded by citT.
- 0.001 N-Formylmethionyl-tRNA + 0.585 GTP + 0.879 H2O + 0.031 L-Alanyl-tRNA(Ala) + 0.007 L-Cysteinyl-tRNA(Cys) + 0.014 L-Aspartyl-tRNA(Asp) + 0.015 L-Glutamyl-tRNA(Glu) + 0.008 L-Phenylalanyl-tRNA(Phe) + 0.028 Glycyl-tRNA(Gly) + 0.006 L-Histidyl-tRNA(His) + 0.013 L-Isoleucyl-tRNA(Ile) + 0.006 L-Lysine-tRNA (Lys) + 0.048 L-Leucyl-tRNA(Leu) + 0.008 L-Methionyl-tRNA (Met) + 0.01 L-Asparaginyl-tRNA(Asn) + 0.013 L-Prolyl-tRNA(Pro) + 0.013 L-Glutaminyl-tRNA(Gln) + 0.019 L-Arginyl-tRNA(Arg) + 0.014 L-Seryl-tRNA(Ser) + 0.022 L-Threonyl-tRNA(Thr) + 0.008 L-Valyl-tRNA(Val) + 0.004 L-Tryptophanyl-tRNA(Trp) + 0.005 L-Tyrosyl-tRNA(Tyr) + 0.292 ATP => 0.009 TRNA(Met) + 0.001 L-Methionine + 0.001 Formate + 0.585 GDP + 0.877 Phosphate + 1.17 H+ + 0.031 TRNA(Ala) + 0.007 TRNA(Cys) + 0.014 TRNA(Asp) + 0.015 TRNA (Glu) + 0.008 TRNA(Phe) + 0.028 TRNA(Gly) + 0.006 TRNA(His) + 0.013 TRNA(Ile) + 0.006 TRNA(Lys) + 0.048 TRNA(Leu) + 0.01 TRNA Asn C10H17O10PR2 + 0.013 TRNA(Pro) + 0.013 TRNA(Gln) + 0.019 TRNA(Arg) + 0.014 TRNA(Ser) + 0.022 TRNA(Thr) + 0.008 TRNA(Val) + 0.004 TRNA(Trp) + 0.005 TRNA(Tyr) + 0.292 capacity pm_translation + 0.292 ADP + 0.0292 capacity pm_folding + macromolecule b0613 (P77231) in the cytosol. production reaction for b0613 (µmol), no gene assigned.
- macromolecule b0613 (P77231) [cytosol] + 4.16592 fwd efficiency TPRDCOAS_enzyme [cytosol] => 0.292 compartment density for c [cytosol] + 0.292 compartment density for cell [cell]. TPRDCOAS_enzyme concentration (µmol), encoded by citG.
- 0.001 N-Formylmethionyl-tRNA + 0.367 GTP + 0.552 H2O + 0.02 L-Alanyl-tRNA(Ala) + 0.004 L-Cysteinyl-tRNA(Cys) + 0.009 L-Aspartyl-tRNA(Asp) + 0.012 L-Glutamyl-tRNA(Glu) + 0.002 L-Phenylalanyl-tRNA(Phe) + 0.008 Glycyl-tRNA(Gly) + 0.009 L-Histidyl-tRNA(His) + 0.008 L-Isoleucyl-tRNA(Ile) + 0.005 L-Lysine-tRNA (Lys) + 0.026 L-Leucyl-tRNA(Leu) + 0.003 L-Methionyl-tRNA (Met) + 0.005 L-Asparaginyl-tRNA(Asn) + 0.012 L-Prolyl-tRNA(Pro) + 0.008 L-Glutaminyl-tRNA(Gln) + 0.015 L-Arginyl-tRNA(Arg) + 0.012 L-Seryl-tRNA(Ser) + 0.007 L-Threonyl-tRNA(Thr) + 0.014 L-Valyl-tRNA(Val) + 0.003 L-Tryptophanyl-tRNA(Trp) + 0.001 L-Tyrosyl-tRNA(Tyr) + 0.183 ATP => 0.004 TRNA(Met) + 0.001 L-Methionine + 0.001 Formate + 0.367 GDP + 0.55 Phosphate + 0.734 H+ + 0.02 TRNA(Ala) + 0.004 TRNA(Cys) + 0.009 TRNA(Asp) + 0.012 TRNA (Glu) + 0.002 TRNA(Phe) + 0.008 TRNA(Gly) + 0.009 TRNA(His) + 0.008 TRNA(Ile) + 0.005 TRNA(Lys) + 0.026 TRNA(Leu) + 0.005 TRNA Asn C10H17O10PR2 + 0.012 TRNA(Pro) + 0.008 TRNA(Gln) + 0.015 TRNA(Arg) + 0.012 TRNA(Ser) + 0.007 TRNA(Thr) + 0.014 TRNA(Val) + 0.003 TRNA(Trp) + 0.001 TRNA(Tyr) + 0.183 capacity pm_translation + 0.183 ADP + 0.0183 capacity pm_folding + macromolecule b0614 (P0A6G5) in the cytosol. production reaction for b0614 (µmol), no gene assigned.
- macromolecule b0614 (P0A6G5) [cytosol] + 6 macromolecule b0615 (P75726) [cytosol] + 6 macromolecule b0616 (P0A9I1) [cytosol] + 6 macromolecule b0617 (P69330) [cytosol] + 55.5034 fwd efficiency CITL_enzyme [cytosol] => 5.643 compartment density for c [cytosol] + 5.643 compartment density for cell [cell]. CITL_enzyme concentration (µmol), encoded by citX and citF and citE and citD.
- 0.001 N-Formylmethionyl-tRNA + 1.021 GTP + 1.533 H2O + 0.052 L-Alanyl-tRNA(Ala) + 0.008 L-Cysteinyl-tRNA(Cys) + 0.032 L-Aspartyl-tRNA(Asp) + 0.029 L-Glutamyl-tRNA(Glu) + 0.013 L-Phenylalanyl-tRNA(Phe) + 0.042 Glycyl-tRNA(Gly) + 0.014 L-Histidyl-tRNA(His) + 0.031 L-Isoleucyl-tRNA(Ile) + 0.017 L-Lysine-tRNA (Lys) + 0.046 L-Leucyl-tRNA(Leu) + 0.01 L-Methionyl-tRNA (Met) + 0.02 L-Asparaginyl-tRNA(Asn) + 0.017 L-Prolyl-tRNA(Pro) + 0.022 L-Glutaminyl-tRNA(Gln) + 0.036 L-Arginyl-tRNA(Arg) + 0.035 L-Seryl-tRNA(Ser) + 0.026 L-Threonyl-tRNA(Thr) + 0.049 L-Valyl-tRNA(Val) + 0.003 L-Tryptophanyl-tRNA(Trp) + 0.008 L-Tyrosyl-tRNA(Tyr) + 0.51 ATP => 0.011 TRNA(Met) + 0.001 L-Methionine + 0.001 Formate + 1.021 GDP + 1.531 Phosphate + 2.042 H+ + 0.052 TRNA(Ala) + 0.008 TRNA(Cys) + 0.032 TRNA(Asp) + 0.029 TRNA (Glu) + 0.013 TRNA(Phe) + 0.042 TRNA(Gly) + 0.014 TRNA(His) + 0.031 TRNA(Ile) + 0.017 TRNA(Lys) + 0.046 TRNA(Leu) + 0.02 TRNA Asn C10H17O10PR2 + 0.017 TRNA(Pro) + 0.022 TRNA(Gln) + 0.036 TRNA(Arg) + 0.035 TRNA(Ser) + 0.026 TRNA(Thr) + 0.049 TRNA(Val) + 0.003 TRNA(Trp) + 0.008 TRNA(Tyr) + 0.51 capacity pm_translation + 0.51 ADP + 0.051 capacity pm_folding + macromolecule b0615 (P75726) in the cytosol. production reaction for b0615 (µmol), no gene assigned.
- 0.001 N-Formylmethionyl-tRNA + 0.605 GTP + 0.909 H2O + 0.039 L-Alanyl-tRNA(Ala) + 0.002 L-Cysteinyl-tRNA(Cys) + 0.019 L-Aspartyl-tRNA(Asp) + 0.025 L-Glutamyl-tRNA(Glu) + 0.007 L-Phenylalanyl-tRNA(Phe) + 0.02 Glycyl-tRNA(Gly) + 0.006 L-Histidyl-tRNA(His) + 0.019 L-Isoleucyl-tRNA(Ile) + 0.009 L-Lysine-tRNA (Lys) + 0.032 L-Leucyl-tRNA(Leu) + 0.006 L-Methionyl-tRNA (Met) + 0.01 L-Asparaginyl-tRNA(Asn) + 0.01 L-Prolyl-tRNA(Pro) + 0.01 L-Glutaminyl-tRNA(Gln) + 0.028 L-Arginyl-tRNA(Arg) + 0.018 L-Seryl-tRNA(Ser) + 0.012 L-Threonyl-tRNA(Thr) + 0.023 L-Valyl-tRNA(Val) + 0.001 L-Tryptophanyl-tRNA(Trp) + 0.006 L-Tyrosyl-tRNA(Tyr) + 0.001 Magnesium + 0.302 ATP => 0.007 TRNA(Met) + 0.001 L-Methionine + 0.001 Formate + 0.605 GDP + 0.907 Phosphate + 1.21 H+ + 0.039 TRNA(Ala) + 0.002 TRNA(Cys) + 0.019 TRNA(Asp) + 0.025 TRNA (Glu) + 0.007 TRNA(Phe) + 0.02 TRNA(Gly) + 0.006 TRNA(His) + 0.019 TRNA(Ile) + 0.009 TRNA(Lys) + 0.032 TRNA(Leu) + 0.01 TRNA Asn C10H17O10PR2 + 0.01 TRNA(Pro) + 0.01 TRNA(Gln) + 0.028 TRNA(Arg) + 0.018 TRNA(Ser) + 0.012 TRNA(Thr) + 0.023 TRNA(Val) + 0.001 TRNA(Trp) + 0.006 TRNA(Tyr) + 0.302 capacity pm_translation + 0.302 ADP + 0.0302 capacity pm_folding + macromolecule b0616 (P0A9I1) in the cytosol. production reaction for b0616 (µmol), no gene assigned.
- 0.001 N-Formylmethionyl-tRNA + 0.197 GTP + 0.297 H2O + 0.011 L-Alanyl-tRNA(Ala) + 0.002 L-Cysteinyl-tRNA(Cys) + 0.01 L-Aspartyl-tRNA(Asp) + 0.004 L-Glutamyl-tRNA(Glu) + 0.001 L-Phenylalanyl-tRNA(Phe) + 0.006 Glycyl-tRNA(Gly) + 0.009 L-Isoleucyl-tRNA(Ile) + 0.003 L-Lysine-tRNA (Lys) + 0.012 L-Leucyl-tRNA(Leu) + 0.002 L-Methionyl-tRNA (Met) + 0.004 L-Asparaginyl-tRNA(Asn) + 0.004 L-Prolyl-tRNA(Pro) + 0.006 L-Glutaminyl-tRNA(Gln) + 0.007 L-Arginyl-tRNA(Arg) + 0.004 L-Seryl-tRNA(Ser) + 0.004 L-Threonyl-tRNA(Thr) + 0.007 L-Valyl-tRNA(Val) + 0.001 L-Tryptophanyl-tRNA(Trp) + 0.001 L-Tyrosyl-tRNA(Tyr) + 0.098 ATP => 0.003 TRNA(Met) + 0.001 L-Methionine + 0.001 Formate + 0.197 GDP + 0.295 Phosphate + 0.394 H+ + 0.011 TRNA(Ala) + 0.002 TRNA(Cys) + 0.01 TRNA(Asp) + 0.004 TRNA (Glu) + 0.001 TRNA(Phe) + 0.006 TRNA(Gly) + 0.009 TRNA(Ile) + 0.003 TRNA(Lys) + 0.012 TRNA(Leu) + 0.004 TRNA Asn C10H17O10PR2 + 0.004 TRNA(Pro) + 0.006 TRNA(Gln) + 0.007 TRNA(Arg) + 0.004 TRNA(Ser) + 0.004 TRNA(Thr) + 0.007 TRNA(Val) + 0.001 TRNA(Trp) + 0.001 TRNA(Tyr) + 0.098 capacity pm_translation + 0.098 ADP + 0.0098 capacity pm_folding + macromolecule b0617 (P69330) in the cytosol. production reaction for b0617 (µmol), no gene assigned.
- 0.001 N-Formylmethionyl-tRNA [cytosol] + 0.923 GTP [cytosol] + 1.386 H2O [cytosol] + 0.058 L-Alanyl-tRNA(Ala) [cytosol] + 0.004 L-Cysteinyl-tRNA(Cys) [cytosol] + 0.009 L-Aspartyl-tRNA(Asp) [cytosol] + 0.011 L-Glutamyl-tRNA(Glu) [cytosol] + 0.022 L-Phenylalanyl-tRNA(Phe) [cytosol] + 0.037 Glycyl-tRNA(Gly) [cytosol] + 0.007 L-Histidyl-tRNA(His) [cytosol] + 0.049 L-Isoleucyl-tRNA(Ile) [cytosol] + 0.014 L-Lysine-tRNA (Lys) [cytosol] + 0.054 L-Leucyl-tRNA(Leu) [cytosol] + 0.025 L-Methionyl-tRNA (Met) [cytosol] + 0.008 L-Asparaginyl-tRNA(Asn) [cytosol] + 0.019 L-Prolyl-tRNA(Pro) [cytosol] + 0.009 L-Glutaminyl-tRNA(Gln) [cytosol] + 0.008 L-Arginyl-tRNA(Arg) [cytosol] + 0.037 L-Seryl-tRNA(Ser) [cytosol] + 0.027 L-Threonyl-tRNA(Thr) [cytosol] + 0.048 L-Valyl-tRNA(Val) [cytosol] + 0.002 L-Tryptophanyl-tRNA(Trp) [cytosol] + 0.013 L-Tyrosyl-tRNA(Tyr) [cytosol] + 0.461 ATP [cytosol] => 0.026 TRNA(Met) [cytosol] + 0.001 L-Methionine [cytosol] + 0.001 Formate [cytosol] + 0.923 GDP [cytosol] + 1.384 Phosphate [cytosol] + 1.846 H+ [cytosol] + 0.058 TRNA(Ala) [cytosol] + 0.004 TRNA(Cys) [cytosol] + 0.009 TRNA(Asp) [cytosol] + 0.011 TRNA (Glu) [cytosol] + 0.022 TRNA(Phe) [cytosol] + 0.037 TRNA(Gly) [cytosol] + 0.007 TRNA(His) [cytosol] + 0.049 TRNA(Ile) [cytosol] + 0.014 TRNA(Lys) [cytosol] + 0.054 TRNA(Leu) [cytosol] + 0.008 TRNA Asn C10H17O10PR2 [cytosol] + 0.019 TRNA(Pro) [cytosol] + 0.009 TRNA(Gln) [cytosol] + 0.008 TRNA(Arg) [cytosol] + 0.037 TRNA(Ser) [cytosol] + 0.027 TRNA(Thr) [cytosol] + 0.048 TRNA(Val) [cytosol] + 0.002 TRNA(Trp) [cytosol] + 0.013 TRNA(Tyr) [cytosol] + 0.461 capacity pm_translation [cytosol] + 0.461 ADP [cytosol] + 0.0461 capacity pm_folding [cytosol] + macromolecule b0621 (P0ABP3) [inner membrane]. production reaction for b0621 (µmol), no gene assigned.
- macromolecule b0621 (P0ABP3) [inner membrane] + 15.84 fwd efficiency SUCFUMtpp_iso1_enzyme [cytosol] + 15.84 rev efficiency SUCFUMtpp_iso1_enzyme [cytosol] => 0.461 compartment density for im [inner membrane] + 0.461 compartment density for cell [cell]. SUCFUMtpp_iso1_enzyme concentration (µmol), encoded by dcuC.
- macromolecule b0621 (P0ABP3) [inner membrane] + 15.84 fwd efficiency SUCASPtpp_iso1_enzyme [cytosol] + 15.84 rev efficiency SUCASPtpp_iso1_enzyme [cytosol] => 0.461 compartment density for im [inner membrane] + 0.461 compartment density for cell [cell]. SUCASPtpp_iso1_enzyme concentration (µmol), encoded by dcuC.
- macromolecule b0621 (P0ABP3) [inner membrane] + 15.84 fwd efficiency SUCMALtpp_iso1_enzyme [cytosol] + 15.84 rev efficiency SUCMALtpp_iso1_enzyme [cytosol] => 0.461 compartment density for im [inner membrane] + 0.461 compartment density for cell [cell]. SUCMALtpp_iso1_enzyme concentration (µmol), encoded by dcuC.
- macromolecule b0621 (P0ABP3) [inner membrane] + 15.84 fwd efficiency FUMt2_3pp_iso1_enzyme [cytosol] => 0.461 compartment density for im [inner membrane] + 0.461 compartment density for cell [cell]. FUMt2_3pp_iso1_enzyme concentration (µmol), encoded by dcuC.
- 0.001 N-Formylmethionyl-tRNA [cytosol] + 0.373 GTP [cytosol] + 1.305 H2O [cytosol] + 0.015 L-Alanyl-tRNA(Ala) [cytosol] + 0.008 L-Aspartyl-tRNA(Asp) [cytosol] + 0.009 L-Glutamyl-tRNA(Glu) [cytosol] + 0.014 L-Phenylalanyl-tRNA(Phe) [cytosol] + 0.016 Glycyl-tRNA(Gly) [cytosol] + 0.004 L-Histidyl-tRNA(His) [cytosol] + 0.009 L-Isoleucyl-tRNA(Ile) [cytosol] + 0.007 L-Lysine-tRNA (Lys) [cytosol] + 0.011 L-Leucyl-tRNA(Leu) [cytosol] + 0.005 L-Methionyl-tRNA (Met) [cytosol] + 0.012 L-Asparaginyl-tRNA(Asn) [cytosol] + 0.01 L-Prolyl-tRNA(Pro) [cytosol] + 0.006 L-Glutaminyl-tRNA(Gln) [cytosol] + 0.008 L-Arginyl-tRNA(Arg) [cytosol] + 0.007 L-Seryl-tRNA(Ser) [cytosol] + 0.011 L-Threonyl-tRNA(Thr) [cytosol] + 0.01 L-Valyl-tRNA(Val) [cytosol] + 0.012 L-Tryptophanyl-tRNA(Trp) [cytosol] + 0.012 L-Tyrosyl-tRNA(Tyr) [cytosol] + 0.93 ATP [cytosol] => 0.006 TRNA(Met) [cytosol] + 0.001 L-Methionine [cytosol] + 0.001 Formate [cytosol] + 0.373 GDP [cytosol] + 1.303 Phosphate [cytosol] + 1.49 H+ [cytosol] + 0.015 TRNA(Ala) [cytosol] + 0.008 TRNA(Asp) [cytosol] + 0.009 TRNA (Glu) [cytosol] + 0.014 TRNA(Phe) [cytosol] + 0.016 TRNA(Gly) [cytosol] + 0.004 TRNA(His) [cytosol] + 0.009 TRNA(Ile) [cytosol] + 0.007 TRNA(Lys) [cytosol] + 0.011 TRNA(Leu) [cytosol] + 0.012 TRNA Asn C10H17O10PR2 [cytosol] + 0.01 TRNA(Pro) [cytosol] + 0.006 TRNA(Gln) [cytosol] + 0.008 TRNA(Arg) [cytosol] + 0.007 TRNA(Ser) [cytosol] + 0.011 TRNA(Thr) [cytosol] + 0.01 TRNA(Val) [cytosol] + 0.012 TRNA(Trp) [cytosol] + 0.012 TRNA(Tyr) [cytosol] + 0.186 capacity pm_translation [cytosol] + 0.93 ADP [cytosol] + 0.0186 capacity pm_folding [cytosol] + 0.186 capacity pm_secretion [cytosol] + macromolecule b0622 (P37001) [extracellular space]. production reaction for b0622 (µmol), no gene assigned.
- macromolecule b0622 (P37001) [extracellular space] + 8.0784 fwd efficiency LIPAHTex_enzyme [cytosol] => 0.186 compartment density for cell [cell]. LIPAHTex_enzyme concentration (µmol), encoded by pagP.
- macromolecule b0622 (P37001) [extracellular space] + 8.0784 fwd efficiency LIPAHT2ex_enzyme [cytosol] => 0.186 compartment density for cell [cell]. LIPAHT2ex_enzyme concentration (µmol), encoded by pagP.
- 0.001 N-Formylmethionyl-tRNA [cytosol] + 0.255 GTP [cytosol] + 0.384 H2O [cytosol] + 0.013 L-Alanyl-tRNA(Ala) [cytosol] + 0.001 L-Cysteinyl-tRNA(Cys) [cytosol] + 0.001 L-Aspartyl-tRNA(Asp) [cytosol] + 0.002 L-Glutamyl-tRNA(Glu) [cytosol] + 0.014 L-Phenylalanyl-tRNA(Phe) [cytosol] + 0.014 Glycyl-tRNA(Gly) [cytosol] + 0.002 L-Histidyl-tRNA(His) [cytosol] + 0.008 L-Isoleucyl-tRNA(Ile) [cytosol] + 0.001 L-Lysine-tRNA (Lys) [cytosol] + 0.02 L-Leucyl-tRNA(Leu) [cytosol] + 0.004 L-Methionyl-tRNA (Met) [cytosol] + 0.005 L-Asparaginyl-tRNA(Asn) [cytosol] + 0.003 L-Prolyl-tRNA(Pro) [cytosol] + 0.003 L-Glutaminyl-tRNA(Gln) [cytosol] + 0.004 L-Arginyl-tRNA(Arg) [cytosol] + 0.008 L-Seryl-tRNA(Ser) [cytosol] + 0.011 L-Threonyl-tRNA(Thr) [cytosol] + 0.008 L-Valyl-tRNA(Val) [cytosol] + 0.005 L-Tryptophanyl-tRNA(Trp) [cytosol] + 0.127 ATP [cytosol] => 0.005 TRNA(Met) [cytosol] + 0.001 L-Methionine [cytosol] + 0.001 Formate [cytosol] + 0.255 GDP [cytosol] + 0.382 Phosphate [cytosol] + 0.51 H+ [cytosol] + 0.013 TRNA(Ala) [cytosol] + 0.001 TRNA(Cys) [cytosol] + 0.001 TRNA(Asp) [cytosol] + 0.002 TRNA (Glu) [cytosol] + 0.014 TRNA(Phe) [cytosol] + 0.014 TRNA(Gly) [cytosol] + 0.002 TRNA(His) [cytosol] + 0.008 TRNA(Ile) [cytosol] + 0.001 TRNA(Lys) [cytosol] + 0.02 TRNA(Leu) [cytosol] + 0.005 TRNA Asn C10H17O10PR2 [cytosol] + 0.003 TRNA(Pro) [cytosol] + 0.003 TRNA(Gln) [cytosol] + 0.004 TRNA(Arg) [cytosol] + 0.008 TRNA(Ser) [cytosol] + 0.011 TRNA(Thr) [cytosol] + 0.008 TRNA(Val) [cytosol] + 0.005 TRNA(Trp) [cytosol] + 0.127 capacity pm_translation [cytosol] + 0.127 ADP [cytosol] + 0.0127 capacity pm_folding [cytosol] + macromolecule b0624 (P37002) [inner membrane]. production reaction for b0624 (µmol), no gene assigned.
- 2 macromolecule b0624 (P37002) [inner membrane] + 15.84 fwd efficiency Ftpp_enzyme [cytosol] => 0.254 compartment density for im [inner membrane] + 0.254 compartment density for cell [cell]. Ftpp_enzyme concentration (µmol), encoded by crcB.
- 0.001 N-Formylmethionyl-tRNA + 0.643 GTP + 0.966 H2O + 0.031 L-Alanyl-tRNA(Ala) + 0.008 L-Cysteinyl-tRNA(Cys) + 0.02 L-Aspartyl-tRNA(Asp) + 0.022 L-Glutamyl-tRNA(Glu) + 0.01 L-Phenylalanyl-tRNA(Phe) + 0.018 Glycyl-tRNA(Gly) + 0.011 L-Histidyl-tRNA(His) + 0.018 L-Isoleucyl-tRNA(Ile) + 0.018 L-Lysine-tRNA (Lys) + 0.026 L-Leucyl-tRNA(Leu) + 0.014 L-Methionyl-tRNA (Met) + 0.01 L-Asparaginyl-tRNA(Asn) + 0.021 L-Prolyl-tRNA(Pro) + 0.009 L-Glutaminyl-tRNA(Gln) + 0.026 L-Arginyl-tRNA(Arg) + 0.012 L-Seryl-tRNA(Ser) + 0.016 L-Threonyl-tRNA(Thr) + 0.022 L-Valyl-tRNA(Val) + 0.002 L-Tryptophanyl-tRNA(Trp) + 0.007 L-Tyrosyl-tRNA(Tyr) + 0.002 [4Fe-4S] iron-sulfur cluster + 0.321 ATP => 0.015 TRNA(Met) + 0.001 L-Methionine + 0.001 Formate + 0.643 GDP + 0.964 Phosphate + 1.286 H+ + 0.031 TRNA(Ala) + 0.008 TRNA(Cys) + 0.02 TRNA(Asp) + 0.022 TRNA (Glu) + 0.01 TRNA(Phe) + 0.018 TRNA(Gly) + 0.011 TRNA(His) + 0.018 TRNA(Ile) + 0.018 TRNA(Lys) + 0.026 TRNA(Leu) + 0.01 TRNA Asn C10H17O10PR2 + 0.021 TRNA(Pro) + 0.009 TRNA(Gln) + 0.026 TRNA(Arg) + 0.012 TRNA(Ser) + 0.016 TRNA(Thr) + 0.022 TRNA(Val) + 0.002 TRNA(Trp) + 0.007 TRNA(Tyr) + 0.321 capacity pm_translation + 0.321 ADP + 0.0321 capacity pm_folding + macromolecule b0628 (P60716) in the cytosol. production reaction for b0628 (µmol), no gene assigned.
- 2 macromolecule b0628 (P60716) [cytosol] + 76.7923 fwd efficiency LIPOS_enzyme [cytosol] => 0.642 compartment density for c [cytosol] + 0.642 compartment density for cell [cell]. LIPOS_enzyme concentration (µmol), encoded by lipA.